BA (cumbof/muODE): dTDP-L-rhamnose biosynthesis
Organism: an organism or community that the file does not name
7 reactions and 4 genes.

reaction | equation | compartment | EC | gene rule | PMID
rxn00704_c0: alpha-D-Glucose 1-phosphate 1,6-phosphomutase | Glucose-1-phosphate ⇌ D-glucose-6-phosphate | cytosol | 5.4.2.2 | AP009256_1_376 | -
rxn00778_c0: D-Ribose 1,5-phosphomutase | Ribose 1-phosphate ⇌ ribose-5-phosphate | cytosol | 5.4.2.2 | AP009256_1_376 | -
rxn01675_c0: dTTP:alpha-D-glucose-1-phosphate thymidylyltransferase | Glucose-1-phosphate + TTP ⇌ PPi + dTDPglucose | cytosol | 2.7.7.24 | AP009256_1_1559 | -
rxn01997_c0: dTDPglucose 4,6-hydro-lyase | dTDPglucose → H2O + dTDP-4-oxo-6-deoxy-D-glucose | cytosol | 4.2.1.46 | AP009256_1_1545 or AP009256_1_1557 | -
rxn02379_c0: alpha-D-Hexose 1-phosphate 1,6-phosphomutase | alpha-D-Hexose 1-phosphate ⇌ alpha-D-Hexose 6-phosphate | cytosol | 5.4.2.2 | AP009256_1_376 | -
rxn12204_c0: alpha-D-glucose 1,6-phosphomutase | Glucose-1-phosphate ⇌ beta-D-Glucose 6-phosphate | cytosol | 5.4.2.2 | AP009256_1_376 | -
rxn15115_c0: D-Ribose 1,5-phosphomutase | Ribose 1-phosphate ⇌ alpha-D-Ribose 5-phosphate | cytosol | 5.4.2.2 | AP009256_1_376 | -

Genes: AP009256_1_376, AP009256_1_1559, AP009256_1_1545, AP009256_1_1557